One subsystem of KBase model GCF_000007785.1, a genome-scale metabolic model of Enterococcus faecalis V583: 87 reactions and 15 genes.
The model file names no subsystems; reactions are grouped by the subsystem or pathway that their identifiers have in BiGG, VMH, KEGG or MetaCyc, so a group may be only a fragment of its pathway.

1. Lysophospholipase L1 (2-acylglycerophosphoethanolamine, n-C16:1) (periplasm), EC 3.1.1.5
   H2O + 1-Acyl-sn-glycero-3-phosphoethanolamine hexadec-9-enoyl <-> H+ + Glycerophosphoethanolamine + hexadecenoate  (cytosol)
   Genes: EF0101

2. Lysophospholipase L2 (2-acylglycerophosphoethanolamine, n-C12:0), EC 3.1.1.5
   H2O + 2-Acyl-sn-glycero-3-phosphoethanolamine dodecanoyl <-> H+ + Glycerophosphoethanolamine + ddca  (cytosol)
   Genes: EF0101

3. Lysophospholipase L1 (2-acylglycerophosphoethanolamine, n-C18:1) (periplasm), EC 3.1.1.5
   H2O + L-2-Lysophosphatidylethanolamine <-> H+ + Glycerophosphoethanolamine + octadecenoate  (cytosol)
   Genes: EF0101

4. Lysophospholipase L2 (2-acylglycerophosphoethanolamine, n-C16:0), EC 3.1.1.5
   H2O + 2-Acyl-sn-glycero-3-phosphoethanolamine (n-C16:0) <-> H+ + Palmitate + Glycerophosphoethanolamine  (cytosol)
   Genes: EF0101

5. Lysophospholipase L1 (2-acylglycerophosphotidate, n-C16:0) (periplasm), EC 3.1.1.5
   H2O + 1-hexadecanoyl-sn-glycerol 3-phosphate <-> 2 H+ + Glycerol-3-phosphate + Palmitate  (cytosol)
   Genes: EF0101

6. Lysophospholipase L2 (2-acylglycerophosphotidate, n-C12:0), EC 3.1.1.5
   H2O + 2-dodecanoyl-sn-glycerol 3-phosphate <-> 2 H+ + Glycerol-3-phosphate + ddca  (cytosol)
   Genes: EF0101

7. Lysophospholipase L1 (2-acylglycerophosphotidate, n-C12:0) (periplasm), EC 3.1.1.5
   H2O + 1-dodecanoyl-sn-glycerol 3-phosphate <-> H+ + Glycerol-3-phosphate + ddca  (cytosol)
   Genes: EF0101

8. Lysophospholipase L2 (2-acylglycerophosphotidate, n-C18:1), EC 3.1.1.5
   H2O + 2-octadec-11-enoyl-sn-glycerol 3-phosphate <-> 2 H+ + Glycerol-3-phosphate + octadecenoate  (cytosol)
   Genes: EF0101

9. sn-Glycerol-3-phosphate:oxygen 2-oxidoreductase, EC 1.1.3.21
   O2 + Glycerol-3-phosphate -> H2O2 + Glycerone-phosphate  (cytosol)
   Genes: EF1928

10. sn-Glycerol-3-phosphate:NADP+ 2-oxidoreductase, EC 1.1.1.94
   NADP + Glycerol-3-phosphate <-> NADPH + H+ + Glycerone-phosphate  (cytosol)
   Genes: EF1747

11. sn-Glycerol-3-phosphate:NAD+ 2-oxidoreductase, EC 1.1.1.8, 1.1.1.94
   NAD + Glycerol-3-phosphate <-> NADH + H+ + Glycerone-phosphate  (cytosol)
   Genes: EF1747

12. Lysophospholipase L1 (2-acylglycerophosphotidate, n-C18:1) (periplasm), EC 3.1.1.5
   H2O + 1-octadec-11-enoyl-sn-glycerol 3-phosphate <-> 2 H+ + Glycerol-3-phosphate + octadecenoate  (cytosol)
   Genes: EF0101

13. glycerol-3-phosphate acyltransferase (C18:0), EC 2.3.1.15
   H+ + Glycerol-3-phosphate + Octadecanoyl-ACP -> ACP + 1-octadecanoyl-sn-glycerol 3-phosphate  (cytosol)
   Genes: EF1643 and EF3112

14. Lysophospholipase L1 (2-acylglycerophosphotidate, n-C18:0) (periplasm), EC 3.1.1.5
   H2O + 1-octadecanoyl-sn-glycerol 3-phosphate <-> H+ + Glycerol-3-phosphate + ocdca  (cytosol)
   Genes: EF0101

15. Phosphatidylglycerol synthase (n-C16:0), EC 2.7.8.5
   Glycerol-3-phosphate + CDP-1,2-dihexadecanoylglycerol <-> CMP + Phosphatidylglycerophosphate dihexadecanoyl  (cytosol)
   Genes: EF3148

16. Phosphatidylglycerol synthase (n-C18:1), EC 2.7.8.5
   Glycerol-3-phosphate + CDP-1,2-dioctadec-11-enoylglycerol <-> CMP + Phosphatidylglycerophosphate dioctadec-11-enoyl  (cytosol)
   Genes: EF3148

17. Lysophospholipase L2 (2-acylglycerophosphotidate, n-C18:0), EC 3.1.1.5
   H2O + 2-octadecanoyl-sn-glycerol 3-phosphate <-> 2 H+ + Glycerol-3-phosphate + ocdca  (cytosol)
   Genes: EF0101

18. Lysophospholipase L2 (2-acylglycerophosphotidate, n-C16:1), EC 3.1.1.5
   H2O + 2-hexadec-9-enoyl-sn-glycerol 3-phosphate <-> 2 H+ + Glycerol-3-phosphate + hexadecenoate  (cytosol)
   Genes: EF0101

19. glycerol-3-phosphate acyltransferase (C12:0), EC 2.3.1.15
   Glycerol-3-phosphate + Dodecanoyl-ACP -> ACP + 1-dodecanoyl-sn-glycerol 3-phosphate  (cytosol)
   Genes: EF1643 and EF3112

20. 1-tetradecanoyl-sn-glycerol 3-phosphate O-acyltransferase (n-C12:0), EC 2.3.1.51
   H+ + Dodecanoyl-ACP + 1-dodecanoyl-sn-glycerol 3-phosphate -> ACP + 1,2-didodecanoyl-sn-glycerol 3-phosphate  (cytosol)
   Genes: EF2691

21. CDP-diacylglycerol synthetase (n-C12:0), EC 2.7.7.41
   CTP + 1,2-didodecanoyl-sn-glycerol 3-phosphate <-> PPi + H+ + CDP-1,2-didodecanoylglycerol  (cytosol)
   Genes: EF2494

22. Phosphatidylglycerol synthase (n-C12:0), EC 2.7.8.5
   Glycerol-3-phosphate + CDP-1,2-didodecanoylglycerol <-> CMP + Phosphatidylglycerophosphate didodecanoyl  (cytosol)
   Genes: EF3148

23. diacylglycerol kinase (n-C12:0), EC 2.7.1.107
   ATP + 1,2-Diacyl-sn-glycerol didodecanoyl <-> ADP + 1,2-didodecanoyl-sn-glycerol 3-phosphate  (cytosol)
   Genes: EF2411

24. Phosphatidylglycerol synthase (n-C18:0), EC 2.7.8.5
   Glycerol-3-phosphate + CDP-1,2-dioctadecanoylglycerol <-> CMP + Phosphatidylglycerophosphate dioctadecanoyl  (cytosol)
   Genes: EF3148

25. phosphatidylglycerol phosphate phosphatase (n-C18:0), EC 3.1.3.27
   H2O + Phosphatidylglycerophosphate dioctadecanoyl -> Phosphate + H+ + Phosphatidylglycerol dioctadecanoyl  (cytosol)

26. Lysophospholipase L2 (2-acylglycerophosphotidate, n-C16:0), EC 3.1.1.5
   H2O + 2-hexadecanoyl-sn-glycerol 3-phosphate <-> 2 H+ + Glycerol-3-phosphate + Palmitate  (cytosol)
   Genes: EF0101

27. glycerol-3-phosphate acyltransferase (C14:0), EC 2.3.1.15
   Glycerol-3-phosphate + Myristoyl-ACP -> ACP + 1-tetradecanoyl-sn-glycerol 3-phosphate  (cytosol)
   Genes: EF1643 and EF3112

28. 1-tetradecanoyl-sn-glycerol 3-phosphate O-acyltransferase (n-C14:0), EC 2.3.1.51
   H+ + Myristoyl-ACP + 1-tetradecanoyl-sn-glycerol 3-phosphate -> ACP + 1,2-ditetradecanoyl-sn-glycerol 3-phosphate  (cytosol)
   Genes: EF2691

29. CDP-diacylglycerol synthetase (n-C14:0), EC 2.7.7.41
   CTP + 1,2-ditetradecanoyl-sn-glycerol 3-phosphate <-> PPi + H+ + CDP-1,2-ditetradecanoylglycerol  (cytosol)
   Genes: EF2494

30. Phosphatidylglycerol synthase (n-C14:0), EC 2.7.8.5
   Glycerol-3-phosphate + CDP-1,2-ditetradecanoylglycerol <-> CMP + Phosphatidylglycerophosphate ditetradecanoyl  (cytosol)
   Genes: EF3148

31. diacylglycerol kinase (n-C14:0), EC 2.7.1.107
   ATP + 1,2-Diacyl-sn-glycerol ditetradecanoyl <-> ADP + 1,2-ditetradecanoyl-sn-glycerol 3-phosphate  (cytosol)
   Genes: EF2411

32. Lysophospholipase L1 (2-acylglycerophosphotidate, n-C14:0) (periplasm), EC 3.1.1.5
   H2O + 1-tetradecanoyl-sn-glycerol 3-phosphate <-> H+ + Glycerol-3-phosphate + Myristic acid  (cytosol)
   Genes: EF0101

33. glycerol-3-phosphate acyltransferase (C18:1), EC 2.3.1.15
   2 H+ + Glycerol-3-phosphate + Octadecenoyl-ACP -> ACP + 1-octadec-11-enoyl-sn-glycerol 3-phosphate  (cytosol)
   Genes: EF1643 and EF3112

34. 1-octadec-7-enoyl-sn-glycerol 3-phosphate O-acyltransferase (n-C18:1), EC 2.3.1.51
   H+ + Octadecenoyl-ACP + 1-octadec-11-enoyl-sn-glycerol 3-phosphate -> ACP + 1,2-dioctadec-11-enoyl-sn-glycerol 3-phosphate  (cytosol)
   Genes: EF2691

35. diacylglycerol kinase (n-C18:1), EC 2.7.1.107
   ATP + 1,2-Diacyl-sn-glycerol dioctadec-11-enoyl <-> ADP + 1,2-dioctadec-11-enoyl-sn-glycerol 3-phosphate  (cytosol)
   Genes: EF2411

36. CDP-diacylglycerol synthetase (n-C18:1), EC 2.7.7.41
   CTP + 1,2-dioctadec-11-enoyl-sn-glycerol 3-phosphate <-> PPi + H+ + CDP-1,2-dioctadec-11-enoylglycerol  (cytosol)
   Genes: EF2494

37. Phosphatidylglycerol synthase (n-C14:1), EC 2.7.8.5
   Glycerol-3-phosphate + CDP-1,2-ditetradec-7-enoylglycerol <-> CMP + Phosphatidylglycerophosphate ditetradec-7-enoyl  (cytosol)
   Genes: EF3148

38. sn-Glycero-3-phosphoethanolamine glycerophosphohydrolase, EC 3.1.4.2, 3.1.4.46
   H2O + Glycerophosphoethanolamine <-> H+ + Glycerol-3-phosphate + Aminoethanol  (cytosol)
   Genes: EF1904 and EF2163 and EF0779

39. CTP:sn-glycerol-3-phosphate cytidylyltransferase, EC 2.7.7.39
   CTP + Glycerol-3-phosphate <-> PPi + CDPglycerol  (cytosol)
   Genes: EF1175

40. Lysophospholipase L2 (2-acylglycerophosphotidate, n-C14:0), EC 3.1.1.5
   H2O + 2-tetradecanoyl-sn-glycerol 3-phosphate <-> 2 H+ + Glycerol-3-phosphate + Myristic acid  (cytosol)
   Genes: EF0101

41. glycerol-3-phosphate acyltransferase (C14:1), EC 2.3.1.15
   2 H+ + Glycerol-3-phosphate + Tetradecenoyl-ACP -> ACP + 1-tetradec-7-enoyl-sn-glycerol 3-phosphate  (cytosol)
   Genes: EF1643 and EF3112

42. Lysophospholipase L1 (2-acylglycerophosphotidate, n-C14:1) (periplasm), EC 3.1.1.5
   H2O + 1-tetradec-7-enoyl-sn-glycerol 3-phosphate -> 2 H+ + Glycerol-3-phosphate + tetradecenoate  (cytosol)
   Genes: EF0101

43. glycerol-3-phosphate acyltransferase (C16:1), EC 2.3.1.15
   2 H+ + Glycerol-3-phosphate + Hexadecenoyl-ACP -> ACP + 1-hexadec-9-enoyl-sn-glycerol 3-phosphate  (cytosol)
   Genes: EF1643 and EF3112

44. 1-hexadec-7-enoyl-sn-glycerol 3-phosphate O-acyltransferase (n-C16:1), EC 2.3.1.51
   H+ + Hexadecenoyl-ACP + 1-hexadec-9-enoyl-sn-glycerol 3-phosphate -> ACP + 1,2-dihexadec-9-enoyl-sn-glycerol 3-phosphate  (cytosol)
   Genes: EF2691

45. CDP-diacylglycerol synthetase (n-C16:1), EC 2.7.7.41
   CTP + 1,2-dihexadec-9-enoyl-sn-glycerol 3-phosphate <-> PPi + H+ + CDP-1,2-dihexadec-9-enoylglycerol  (cytosol)
   Genes: EF2494

46. Phosphatidylglycerol synthase (n-C16:1), EC 2.7.8.5
   Glycerol-3-phosphate + CDP-1,2-dihexadec-9-enoylglycerol <-> CMP + Phosphatidylglycerophosphate dihexadec-9-enoyl  (cytosol)
   Genes: EF3148

47. diacylglycerol kinase (n-C16:1), EC 2.7.1.107
   ATP + 1,2-Diacyl-sn-glycerol dihexadec-9-enoyl <-> ADP + 1,2-dihexadec-9-enoyl-sn-glycerol 3-phosphate  (cytosol)
   Genes: EF2411

48. Lysophospholipase L1 (2-acylglycerophosphotidate, n-C16:1) (periplasm), EC 3.1.1.5
   H2O + 1-hexadec-9-enoyl-sn-glycerol 3-phosphate <-> 2 H+ + Glycerol-3-phosphate + hexadecenoate  (cytosol)
   Genes: EF0101

49. glycerol-3-phosphate acyltransferase (C16:0), EC 2.3.1.15
   2 H+ + Glycerol-3-phosphate + Palmitoyl-ACP -> ACP + 1-hexadecanoyl-sn-glycerol 3-phosphate  (cytosol)
   Genes: EF1643 and EF3112

50. 1-hexadecanoyl-sn-glycerol 3-phosphate O-acyltransferase (n-C16:0), EC 2.3.1.51
   H+ + Palmitoyl-ACP + 1-hexadecanoyl-sn-glycerol 3-phosphate -> ACP + 1,2-dihexadecanoyl-sn-glycerol 3-phosphate  (cytosol)
   Genes: EF2691

51. diacylglycerol kinase (n-C16:0), EC 2.7.1.107
   ATP + 1,2-Diacyl-sn-glycerol dihexadecanoyl <-> ADP + 1,2-dihexadecanoyl-sn-glycerol 3-phosphate  (cytosol)
   Genes: EF2411

52. CDP-diacylglycerol synthetase (n-C16:0), EC 2.7.7.41
   CTP + 1,2-dihexadecanoyl-sn-glycerol 3-phosphate <-> PPi + H+ + CDP-1,2-dihexadecanoylglycerol  (cytosol)
   Genes: EF2494

53. Lysophospholipase L1 (2-acylglycerophosphoglycerol, n-C16:1) (periplasm), EC 3.1.1.5
   H2O + 1-Acyl-sn-glycero-3-phosphoglycerol hexadec-9-enoyl <-> H+ + Glycerophosphoglycerol + hexadecenoate  (cytosol)
   Genes: EF0101

54. Glycerophosphodiester phosphodiesterase (Glycerophosphoglycerol), EC 3.1.4.46
   H2O + Glycerophosphoglycerol -> H+ + Glycerol-3-phosphate + Glycerol  (cytosol)
   Genes: EF1904 and EF0779 and EF2163

55. Lysophospholipase L2 (2-acylglycerophosphoglycerol, n-C12:0), EC 3.1.1.5
   H2O + 2-Acyl-sn-glycero-3-phosphoglycerol dodecanoyl <-> H+ + ddca + Glycerophosphoglycerol  (cytosol)
   Genes: EF0101

56. Lysophospholipase L1 (2-acylglycerophosphoethanolamine, n-C12:0) (periplasm), EC 3.1.1.5
   H2O + 1-Acyl-sn-glycero-3-phosphoethanolamine dodecanoyl <-> H+ + Glycerophosphoethanolamine + ddca  (cytosol)
   Genes: EF0101

57. Lysophospholipase L2 (2-acylglycerophosphoethanolamine, n-C18:1), EC 3.1.1.5
   H2O + 2-Acyl-sn-glycero-3-phosphoethanolamine octadec-11-enoyl <-> H+ + Glycerophosphoethanolamine + octadecenoate  (cytosol)
   Genes: EF0101

58. Lysophospholipase L2 (2-acylglycerophosphoethanolamine, n-C14:0), EC 3.1.1.5
   H2O + 2-Acyl-sn-glycero-3-phosphoethanolamine tetradecanoyl <-> H+ + Glycerophosphoethanolamine + Myristic acid  (cytosol)
   Genes: EF0101

59. Lysophospholipase L2 (2-acylglycerophosphoethanolamine, n-C18:0), EC 3.1.1.5
   H2O + 2-Acyl-sn-glycero-3-phosphoethanolamine (n-C18:0) <-> H+ + Glycerophosphoethanolamine + ocdca  (cytosol)
   Genes: EF0101

60. Lysophospholipase L1 (2-acylglycerophosphoethanolamine, n-C14:0) (periplasm), EC 3.1.1.5
   H2O + 1-Acyl-sn-glycero-3-phosphoethanolamine tetradecanoyl <-> H+ + Glycerophosphoethanolamine + Myristic acid  (cytosol)
   Genes: EF0101

61. Lysophospholipase L1 (2-acylglycerophosphoethanolamine, n-C16:0) (periplasm), EC 3.1.1.5
   H2O + 1-Acyl-sn-glycero-3-phosphoethanolamine hexadecanoyl <-> H+ + Palmitate + Glycerophosphoethanolamine  (cytosol)
   Genes: EF0101

62. Lysophospholipase L1 (2-acylglycerophosphoglycerol, n-C16:0) (periplasm), EC 3.1.1.5
   H2O + 1-Acyl-sn-glycero-3-phosphoglycerol hexadecanoyl <-> H+ + Palmitate + Glycerophosphoglycerol  (cytosol)
   Genes: EF0101

63. Lysophospholipase L2 (2-acylglycerophosphoglycerol, n-C16:0), EC 3.1.1.5
   H2O + 2-Acyl-sn-glycero-3-phosphoglycerol hexadecanoyl <-> H+ + Palmitate + Glycerophosphoglycerol  (cytosol)
   Genes: EF0101

64. Lysophospholipase L1 (2-acylglycerophosphoglycerol, n-C18:0) (periplasm), EC 3.1.1.5
   H2O + 1-Acyl-sn-glycero-3-phosphoglycerol octadecanoyl <-> H+ + ocdca + Glycerophosphoglycerol  (cytosol)
   Genes: EF0101

65. Lysophospholipase L2 (2-acylglycerophosphoglycerol, n-C18:0), EC 3.1.1.5
   H2O + 2-Acyl-sn-glycero-3-phosphoglycerol octadecanoyl <-> H+ + ocdca + Glycerophosphoglycerol  (cytosol)
   Genes: EF0101

66. Phospholipase A2 (phosphatidylethanolamine, n-C18:0) (periplasm), EC 3.1.1.4
   3 H+ + ocdca + L-2-Lysophosphatidylethanolamine -> H2O + phosphatidylethanolamine dioctadecanoyl  (cytosol)

67. Lysophospholipase L1 (2-acylglycerophosphoglycerol, n-C14:1) (periplasm), EC 3.1.1.5
   H2O + 1-Acyl-sn-glycero-3-phosphoglycerol tetradec-7-enoyl <-> H+ + Glycerophosphoglycerol + tetradecenoate  (cytosol)
   Genes: EF0101

68. Lysophospholipase L2 (2-acylglycerophosphoglycerol, n-C14:0), EC 3.1.1.5
   H2O + 2-Acyl-sn-glycero-3-phosphoglycerol tetradecanoyl <-> H+ + Glycerophosphoglycerol + Myristic acid  (cytosol)
   Genes: EF0101

69. Lysophospholipase L2 (2-acylglycerophosphoglycerol, n-C18:1), EC 3.1.1.5
   H2O + 2-Acyl-sn-glycero-3-phosphoglycerol octadec-11-enoyl <-> H+ + Glycerophosphoglycerol + octadecenoate  (cytosol)
   Genes: EF0101

70. Lysophospholipase L1 (2-acylglycerophosphoglycerol, n-C12:0) (periplasm), EC 3.1.1.5
   H2O + 1-Acyl-sn-glycero-3-phosphoglycerol dodecanoyl <-> H+ + ddca + Glycerophosphoglycerol  (cytosol)
   Genes: EF0101

71. Lysophospholipase L1 (2-acylglycerophosphoglycerol, n-C14:0) (periplasm), EC 3.1.1.5
   H2O + 1-Acyl-sn-glycero-3-phosphoglycerol tetradecanoyl <-> H+ + Glycerophosphoglycerol + Myristic acid  (cytosol)
   Genes: EF0101

72. Lysophospholipase L1 (2-acylglycerophosphoglycerol, n-C18:1) (periplasm), EC 3.1.1.5
   H2O + 1-Acyl-sn-glycero-3-phosphoglycerol octadec-11-enoyl <-> H+ + Glycerophosphoglycerol + octadecenoate  (cytosol)
   Genes: EF0101

73. Lysophospholipase L2 (2-acylglycerophosphoglycerol, n-C16:1), EC 3.1.1.5
   H2O + 2-Acyl-sn-glycero-3-phosphoglycerol hexadec-9-enoyl <-> H+ + Glycerophosphoglycerol + hexadecenoate  (cytosol)
   Genes: EF0101

74. Lysophospholipase L2 (2-acylglycerophosphoethanolamine, n-C16:1), EC 3.1.1.5
   H2O + 2-Acyl-sn-glycero-3-phosphoethanolamine hexadec-9-enoyl <-> H+ + Glycerophosphoethanolamine + hexadecenoate  (cytosol)
   Genes: EF0101

75. Lysophospholipase L1 (2-acylglycerophosphoethanolamine, n-C14:1) (periplasm), EC 3.1.1.5
   H2O + 1-Acyl-sn-glycero-3-phosphoethanolamine tetradec-7-enoyl <-> H+ + Glycerophosphoethanolamine + tetradecenoate  (cytosol)
   Genes: EF0101

76. 1-tetradec-7-enoyl-sn-glycerol 3-phosphate O-acyltransferase (n-C14:1), EC 2.3.1.51
   H+ + Tetradecenoyl-ACP + 1-tetradec-7-enoyl-sn-glycerol 3-phosphate -> ACP + 1,2-ditetradec-7-enoyl-sn-glycerol 3-phosphate  (cytosol)
   Genes: EF2691

77. diacylglycerol kinase (n-C14:1), EC 2.7.1.107
   ATP + 1,2-Diacyl-sn-glycerol ditetradec-7-enoyl <-> ADP + 1,2-ditetradec-7-enoyl-sn-glycerol 3-phosphate  (cytosol)
   Genes: EF2411

78. CDP-diacylglycerol synthetase (n-C14:1), EC 2.7.7.41
   CTP + 1,2-ditetradec-7-enoyl-sn-glycerol 3-phosphate <-> PPi + H+ + CDP-1,2-ditetradec-7-enoylglycerol  (cytosol)
   Genes: EF2494

79. ethanolamine ammonia-lyase (acetaldehyde-forming), EC 4.3.1.7
   Aminoethanol -> NH3 + Acetaldehyde  (cytosol)
   Genes: EF1629 or EF1627

80. 1-octadecanoyl-sn-glycerol 3-phosphate O-acyltransferase (n-C18:0), EC 2.3.1.51
   2 H+ + Octadecanoyl-ACP + 1-octadecanoyl-sn-glycerol 3-phosphate -> ACP + 1,2-dioctadecanoyl-sn-glycerol 3-phosphate  (cytosol)
   Genes: EF2691

81. CDP-diacylglycerol synthetase (n-C18:0), EC 2.7.7.41
   CTP + 1,2-dioctadecanoyl-sn-glycerol 3-phosphate <-> PPi + H+ + CDP-1,2-dioctadecanoylglycerol  (cytosol)
   Genes: EF2494

82. diacylglycerol kinase (n-C18:0), EC 2.7.1.107
   ATP + 1,2-Diacyl-sn-glycerol dioctadecanoyl <-> ADP + 1,2-dioctadecanoyl-sn-glycerol 3-phosphate  (cytosol)
   Genes: EF2411

83. sn-Glycero-3-phosphocholine glycerophosphohydrolase, EC 3.1.4.2, 3.1.4.46
   H2O + Glycerophosphocholine -> H+ + Glycerol-3-phosphate + Choline  (cytosol)
   Genes: EF1904 and EF0779 and EF2163

84. Lysophospholipase L2 (2-acylglycerophosphoglycerol, n-C14:1), EC 3.1.1.5
   H2O + 2-Acyl-sn-glycero-3-phosphoglycerol tetradec-7-enoyl -> H+ + Glycerophosphoglycerol + tetradecenoate  (cytosol)
   Genes: EF0101

85. Lysophospholipase L2 (2-acylglycerophosphoethanolamine, n-C14:1), EC 3.1.1.5
   H2O + 2-Acyl-sn-glycero-3-phosphoethanolamine tetradec-7-enoyl -> H+ + Glycerophosphoethanolamine + tetradecenoate  (cytosol)
   Genes: EF0101

86. Lysophospholipase L1 (2-acylglycerophosphoethanolamine, n-C18:0) (periplasm), EC 3.1.1.5
   H2O + H+ + L-2-Lysophosphatidylethanolamine -> Glycerophosphoethanolamine + ocdca  (cytosol)
   Genes: EF0101

87. Lysophospholipase L2 (2-acylglycerophosphotidate, n-C14:1), EC 3.1.1.5
   H2O + 2-tetradec-7-enoyl-sn-glycerol 3-phosphate -> 2 H+ + Glycerol-3-phosphate + tetradecenoate  (cytosol)
   Genes: EF0101

Subsystem: Glycerophospholipid metabolism